AGORA2 Acinetobacter baumannii AB 2007 09 110 01 7: Glycolysis/gluconeogenesis
Organism: Acinetobacter baumannii AB 2007 09 110 01 7
25 reactions and 31 genes.

reaction | equation | compartment | EC | gene rule | PMID
ALCD2x: alcohol dehydrogenase (ethanol) | Ethanol + NAD+ <-> Acetaldehyde + H+ + NADH | cytosol | 1.1.1.1, 1.1.1.71 | B748_RS0101635 or B748_RS0101325 or B748_RS0100200 or B748_RS0117110 | -
ALDD2x: Aldehyde Dehydrogenase (Acetaldehyde, NAD) | Acetaldehyde + H2O + NAD+ -> Acetate + 2 H+ + NADH | cytosol | 1.2.1.3, 1.2.1.5 | B748_RS0100215 or B748_RS0119505 or B748_RS0109535 or B748_RS0113110 | -
ACS: Acetyl Coenzyme A Synthetase | Acetate + ATP + CoA -> Acetyl-CoA + AMP + Diphosphate | cytosol | 6.2.1.1 | B748_RS0103750 | -
PDHbr: pyruvate dehydrogenase (dihydrolipoamide) reversible | S-Acetyldihydrolipoamide + CoA <-> Acetyl-CoA + dihydrolipoamide | cytosol | 2.3.1.12 | B748_RS0116590 or B748_RS0106780 | -
PDHc: pyruvate dehydrogenase (dihydrolipoamide dehydrogenase) | dihydrolipoamide + NAD+ -> H+ + lipoamide + NADH | cytosol | 1.8.1.4 | B748_RS0108995 or B748_RS0115490 or B748_RS0106775 | -
THMPPC: Thiamin diphosphate carboxylase | Acetaldehyde + Thiamine diphosphate <-> Hydroxy ethyl Thiamin diphosphate | cytosol | - | B748_RS0119515 | -
ALDD8x: aldehyde dehydrogenase D glyceraldehyde NAD | D-Glyceraldehyde + H2O + NAD+ -> D-glycerate + 2 H+ + NADH | cytosol | - | B748_RS0113110 or B748_RS0109535 or B748_RS0100215 or B748_RS0119505 | -
ENO: Enolase | D-Glycerate 2-phosphate <-> H2O + Phosphoenolpyruvate | cytosol | 4.2.1.11 | 1221252.3.769_3.peg | -
PYK: Pyruvate Kinase | ADP + H+ + Phosphoenolpyruvate -> ATP + Pyruvate | cytosol | 2.7.1.40 | - | -
LDH_L: L-Lactate Dehydrogenase | L-lactate + NAD+ <-> H+ + NADH + Pyruvate | cytosol | 1.1.1.27 | B748_RS0115810 | -
PPS: phosphoenolpyruvate synthase | ATP + H2O + Pyruvate -> AMP + 2 H+ + Phosphoenolpyruvate + phosphate | cytosol | 2.7.9.2 | B748_RS0119195 | -
FRUK: fructose-1-phosphate kinase | ATP + D-Fructose 1-phosphate -> ADP + D-Fructose 1,6-bisphosphate + H+ | cytosol | 2.7.1.56 | B748_RS0115120 and unknown gene | -
FBA: Fructose-Bisphosphate Aldolase | D-Fructose 1,6-bisphosphate <-> Dihydroxyacetone phosphate + Glyceraldehyde 3-phosphate | cytosol | 4.1.2.13 | 1221252.3.2641_5.peg | -
TPI: Triose-Phosphate Isomerase | Dihydroxyacetone phosphate <-> Glyceraldehyde 3-phosphate | cytosol | 5.3.1.1 | 1221252.3.193_45.peg | -
GAPD: Glyceraldehyde-3-Phosphate Dehydrogenase | Glyceraldehyde 3-phosphate + NAD+ + phosphate <-> 3-Phospho-D-glyceroyl phosphate + H+ + NADH | cytosol | 1.2.1.12, 1.2.1.59 | 1221252.3.2053_11.peg or 1221252.3.2572_13.peg | -
GAPD_NADP: D-Glyceraldehyde-3-phosphate:NADP+ oxidoreductase(phosphorylating) | Glyceraldehyde 3-phosphate + NADP+ + phosphate <-> 3-Phospho-D-glyceroyl phosphate + H+ + NADPH | cytosol | 1.2.1.13, 1.2.1.59 | 1221252.3.2308_15.peg or 1221252.3.2572_13.peg | -
PGK: Phosphoglycerate Kinase | 3-Phospho-D-glycerate + ATP <-> 3-Phospho-D-glyceroyl phosphate + ADP | cytosol | 2.7.2.3 | 1221252.3.2643_30.peg | -
FBP: Fructose-Bisphosphatase | D-Fructose 1,6-bisphosphate + H2O -> D-Fructose 6-phosphate + phosphate | cytosol | 3.1.3.11 | 1221252.3.2240_8.peg | -
G6PI3: beta-D-Glucose 6-phosphate ketol-isomerase | beta-D-glucose 6-phosphate <-> D-Fructose 6-phosphate | cytosol | 5.3.1.9 | B748_RS0115780 | -
PGI: Glucose-6-Phosphate Isomerase | D-Glucose 6-phosphate <-> D-Fructose 6-phosphate | cytosol | 5.3.1.9 | 1221252.3.3052_27.peg | -
PEPCK: Phosphoenolpyruvate Carboxykinase (GTP) | GTP + Oxaloacetate -> CO2 + GDP + Phosphoenolpyruvate | cytosol | 4.1.1.32 | 1221252.3.2788_21.peg | -
PFK_2: Phosphofructokinase | ATP + D-Tagatose 6-phosphate -> ADP + H+ + D-Tagatose 1,6-biphosphate | cytosol | 2.7.1.11 | unknown gene and B748_RS0115120 | -
PGM: Phosphoglycerate Mutase | D-Glycerate 2-phosphate <-> 3-Phospho-D-glycerate | cytosol | 5.4.2.1, 5.4.2.11, 5.4.2.12 | B748_RS0112275 | -
PGMT: Phosphoglucomutase | D-Glucose 1-phosphate <-> D-Glucose 6-phosphate | cytosol | 5.4.2.2, 5.4.2.5, 5.4.2.8 | B748_RS0107535 | -
G6PI: alpha-D-Glucose 6-phosphate ketol-isomerase | D-Glucose 6-phosphate <-> beta-D-glucose 6-phosphate | cytosol | 5.3.1.9 | B748_RS0115780 | -

Genes: B748_RS0103750, B748_RS0101635, B748_RS0101325, B748_RS0100200, B748_RS0117110, B748_RS0100215, B748_RS0119505, B748_RS0109535, B748_RS0113110, 1221252.3.769_3.peg, 1221252.3.2641_5.peg, 1221252.3.2240_8.peg, B748_RS0115120, B748_RS0115780, 1221252.3.2053_11.peg, 1221252.3.2572_13.peg, 1221252.3.2308_15.peg, B748_RS0115810, B748_RS0116590, B748_RS0106780, B748_RS0108995, B748_RS0115490, B748_RS0106775, 1221252.3.2788_21.peg, 1221252.3.3052_27.peg, 1221252.3.2643_30.peg, B748_RS0112275, B748_RS0107535, B748_RS0119195, B748_RS0119515, 1221252.3.193_45.peg